ecoli (jotech/gapseq): L-citrulline degradation
Organism: an organism or community that the file does not name
3 reactions and 7 genes.

reaction | equation | compartment | EC | gene rule | PMID
rxn01016_c0: ATP:carbamate phosphotransferase | ATP + Carbamate <-> ADP + Carbamoylphosphate | cytosol | 2.7.2.2 | NP_414857.1 or NP_415054.1 or NP_417350.1 | -
rxn01019_c0: Carbamoyl-phosphate:L-ornithine carbamoyltransferase | Carbamoylphosphate + Ornithine -> Phosphate + H+ + Citrulline | cytosol | 2.1.3.3 | NP_414807.1 or NP_418675.1 | -
rxn05064_c0: carbamate hydro-lyase | 2 H+ + Carbamate <-> CO2 + NH3 | cytosol | 3.5.1.110 | NP_414874.1 or NP_415531.2 | -

Genes: NP_414857.1, NP_415054.1, NP_417350.1, NP_414807.1, NP_418675.1, NP_414874.1, NP_415531.2